The Consensus Genome-Scale Metabolic Model of Yeast (SysBioChalmers/workshops): Cysteine and methionine metabolism
Organism: Saccharomyces cerevisiae S288C
50 reactions and 39 genes.

1. 2,3-diketo-5-methylthio-1-phosphopentane degradation reaction, EC 1.13.11.54, 3.1.3.77
   5-(methylsulfanyl)-2,3-dioxopentyl phosphate + 3 H2O → 4-methylthio-2-oxobutanoate + formate + 6 H+ + phosphate  (cytoplasm)
   Genes: UTR4 and ADI1

2. 2-oxo-4-methyl-3-carboxypentanoate decarboxylation, EC 2.6.1.42
   (2S)-2-isopropyl-3-oxosuccinate + H+ → 4-methyl-2-oxopentanoate + carbon dioxide  (cytoplasm)
   Genes: BAT2

3. leucine transaminase, EC 2.6.1.42
   2-oxoglutarate + L-leucine ⇌ 4-methyl-2-oxopentanoate + L-glutamate  (cytoplasm)
   Genes: BAT2

4. 2-aminoadipate transaminase, EC 2.6.1.39, 2.6.1.57, 2.6.1.7
   2-oxoadipic acid + L-glutamate ⇌ 2-oxoglutarate + L-2-aminoadipate  (cytoplasm)
   Genes: YER152C or ARO8 or BNA3

5. aspartate transaminase, EC 2.6.1.1
   2-oxoglutarate + L-aspartate ⇌ L-glutamate + oxaloacetate  (cytoplasm)
   Genes: AAT2

6. gamma-glutamylcysteine synthetase, EC 6.3.2.2
   ATP + L-cysteine + L-glutamate → ADP + H+ + L-gamma-glutamyl-L-cysteine + phosphate  (cytoplasm)
   Genes: GSH1

7. glutathione synthetase, EC 6.3.2.3
   ATP + L-gamma-glutamyl-L-cysteine + L-glycine → ADP + glutathione + H+ + phosphate  (cytoplasm)
   Genes: GSH2

8. isoleucine transaminase, EC 2.6.1.42
   2-oxoglutarate + L-isoleucine ⇌ (S)-3-methyl-2-oxopentanoate + L-glutamate  (cytoplasm)
   Genes: BAT2

9. phenylalanine transaminase, EC 2.6.1.39, 2.6.1.57
   2-oxoglutarate + L-phenylalanine ⇌ keto-phenylpyruvate + L-glutamate  (cytoplasm)
   Genes: ARO8

10. tyrosine transaminase, EC 2.6.1.39, 2.6.1.57
   3-(4-hydroxyphenyl)pyruvate + L-glutamate ⇌ 2-oxoglutarate + L-tyrosine  (cytoplasm)
   Genes: ARO8

11. L-erythro-4-hydroxyglutamate:2-oxoglutarate aminotransferase, EC 2.6.1.1
   2-oxoglutarate + erythro-4-hydroxy-L-glutamic acid → 4-hydroxy-2-oxoglutarate + L-glutamate  (cytoplasm)
   Genes: AAT2

12. valine transaminase, EC 2.6.1.42
   2-oxoglutarate + L-valine ⇌ 3-methyl-2-oxobutanoate + L-glutamate  (cytoplasm)
   Genes: BAT2

13. tryptophan transaminase, EC 2.6.1.39, 2.6.1.57
   2-oxoglutarate + L-tryptophan → indole-3-pyruvate + L-glutamate  (cytoplasm)
   Genes: ARO8

14. malate dehydrogenase, cytoplasmic, EC 1.1.1.37
   (S)-malate + NAD ⇌ H+ + NADH + oxaloacetate  (cytoplasm)
   Genes: MDH2

15. 2-oxo-4-methyl-3-carboxypentanoate decarboxylation, EC 2.6.1.42
   (2S)-2-isopropyl-3-oxosuccinate + H+ → 4-methyl-2-oxopentanoate + carbon dioxide  (mitochondrion)
   Genes: BAT1

16. leucine transaminase, EC 2.6.1.42
   2-oxoglutarate + L-leucine ⇌ 4-methyl-2-oxopentanoate + L-glutamate  (mitochondrion)
   Genes: BAT1

17. aspartate transaminase, EC 2.6.1.1
   L-glutamate + oxaloacetate → 2-oxoglutarate + L-aspartate  (mitochondrion)
   Genes: AAT1

18. isoleucine transaminase, EC 2.6.1.42
   2-oxoglutarate + L-isoleucine ⇌ (S)-3-methyl-2-oxopentanoate + L-glutamate  (mitochondrion)
   Genes: BAT1

19. valine transaminase, mitochondiral, EC 2.6.1.42
   2-oxoglutarate + L-valine ⇌ 3-methyl-2-oxobutanoate + L-glutamate  (mitochondrion)
   Genes: BAT1

20. L-erythro-4-hydroxyglutamate:2-oxoglutarate aminotransferase, EC 2.6.1.1
   2-oxoglutarate + erythro-4-hydroxy-L-glutamic acid → 4-hydroxy-2-oxoglutarate + L-glutamate  (mitochondrion)
   Genes: AAT1

21. aspartate kinase, EC 2.7.2.4
   ATP + L-aspartate → 4-phospho-L-aspartate + ADP  (cytoplasm)
   Genes: HOM3

22. aspartate-semialdehyde dehydrogenase, EC 1.2.1.11
   4-phospho-L-aspartate + H+ + NADPH → L-aspartate 4-semialdehyde + NADP(+) + phosphate  (cytoplasm)
   Genes: HOM2

23. homoserine dehydrogenase (NADH), EC 1.1.1.3
   H+ + L-aspartate 4-semialdehyde + NADH → L-homoserine + NAD  (cytoplasm)
   Genes: HOM6

24. homoserine O-trans-acetylase, EC 2.3.1.31
   acetyl-CoA + L-homoserine → coenzyme A + O-acetyl-L-homoserine  (cytoplasm)
   Genes: MET2

25. cystathionine gamma-synthase, EC 2.5.1.48
   L-cysteine + O-acetyl-L-homoserine → acetate + H+ + L-cystathionine  (cytoplasm)
   Genes: STR2

26. cystathionine b-lyase, EC 4.4.1.8
   H2O + L-cystathionine → ammonium + L-homocysteine + pyruvate  (cytoplasm)
   Genes: IRC7 or STR3

27. 5-methyltetrahydropteroyltriglutamate-homocysteine S-methyltransferase, EC 2.1.1.14
   5-methyltetrahydropteroyltri-L-glutamic acid + L-homocysteine → L-methionine + tetrahydropteroyltri-L-glutamic acid  (cytoplasm)
   Genes: MET6

28. methionine adenosyltransferase, EC 2.5.1.6
   ATP + H2O + L-methionine → diphosphate + phosphate + S-adenosyl-L-methionine  (cytoplasm)
   Genes: SAM2 or SAM1

29. adenosylmethionine decarboxylase, EC 4.1.1.50
   H+ + S-adenosyl-L-methionine → carbon dioxide + S-adenosylmethioninamine  (cytoplasm)
   Genes: SPE2

30. spermidine synthase, EC 2.5.1.16
   putrescine + S-adenosylmethioninamine → 5'-S-methyl-5'-thioadenosine + H+ + spermidine  (cytoplasm)
   Genes: SPE3

31. 5'-methylthioadenosine phosphorylase, EC 2.4.2.28
   5'-S-methyl-5'-thioadenosine + phosphate → adenine + S-methyl-5-thio-alpha-D-ribose 1-phosphate  (cytoplasm)
   Genes: MEU1

32. spermine synthase, EC 2.5.1.22
   S-adenosylmethioninamine + spermidine → 5'-S-methyl-5'-thioadenosine + H+ + spermine  (cytoplasm)
   Genes: SPE4

33. homocysteine S-methyltransferase, EC 2.1.1.10
   L-homocysteine + S-adenosyl-L-methionine → H+ + L-methionine + S-adenosyl-L-homocysteine  (cytoplasm)
   Genes: MHT1 or SAM4

34. adenosylhomocysteinase, EC 3.3.1.1
   H2O + S-adenosyl-L-homocysteine → adenosine + L-homocysteine  (cytoplasm)
   Genes: SAH1

35. cystathionine beta-synthase, EC 4.2.1.22
   L-homocysteine + L-serine → H2O + L-cystathionine  (cytoplasm)
   Genes: CYS4

36. cystathionine g-lyase, EC 4.4.1.1
   H2O + L-cystathionine → 2-oxobutanoate + ammonium + L-cysteine  (cytoplasm)
   Genes: CYS3

37. O-succinylhomoserine lyase (L-cysteine), EC 4.4.1.1
   L-cysteine + O-succinyl-L-homoserine ⇌ H+ + L-cystathionine + succinate  (cytoplasm)
   Genes: HSU1 or YML082W or CYS3

38. methionine synthase, EC 2.1.1.14
   5-methyltetrahydrofolate + L-homocysteine → H+ + L-methionine + THF  (cytoplasm)
   Genes: MET6

39. O-acetylhomoserine (thiol)-lyase, EC 2.5.1.47, 2.5.1.49
   methanethiol + O-acetyl-L-homoserine → acetate + H+ + L-methionine  (cytoplasm)
   Genes: MET17

40. O-acetylhomoserine (thiol)-lyase, EC 2.5.1.47, 2.5.1.49
   hydrogen sulfide + O-acetyl-L-homoserine → acetate + H+ + L-homocysteine  (cytoplasm)
   Genes: MET17

41. homoserine dehydrogenase (NADP), EC 1.1.1.3
   H+ + L-aspartate 4-semialdehyde + NADPH → L-homoserine + NADP(+)  (cytoplasm)
   Genes: HOM6

42. cysteine synthase, EC 2.5.1.47, 2.5.1.49
   hydrogen sulfide + O-acetyl-L-serine → acetate + H+ + L-cysteine  (cytoplasm)
   Genes: MET17

43. L-serine deaminase, EC 4.3.1.17, 4.3.1.19
   L-serine → ammonium + pyruvate  (cytoplasm)
   Genes: CHA1

44. L-threonine deaminase, EC 4.3.1.17, 4.3.1.19
   L-threonine → 2-oxobutanoate + ammonium  (cytoplasm)
   Genes: CHA1

45. malate dehydrogenase, EC 1.1.1.37
   (S)-malate + NAD ⇌ H+ + NADH + oxaloacetate  (mitochondrion)
   Genes: MDH1

46. malate dehydrogenase, peroxisomal, EC 1.1.1.37
   (S)-malate + NAD ⇌ H+ + NADH + oxaloacetate  (peroxisome)
   Genes: MDH3

47. aspartate transaminase, EC 2.6.1.1
   2-oxoglutarate + L-aspartate ⇌ L-glutamate + oxaloacetate  (peroxisome)
   Genes: AAT2

48. tyrosine transaminase, EC 2.6.1.1
   3-(4-hydroxyphenyl)pyruvate + L-glutamate → 2-oxoglutarate + L-tyrosine  (peroxisome)
   Genes: AAT2

49. L-erythro-4-hydroxyglutamate:2-oxoglutarate aminotransferase, EC 2.6.1.1
   2-oxoglutarate + erythro-4-hydroxy-L-glutamic acid → 4-hydroxy-2-oxoglutarate + L-glutamate  (peroxisome)
   Genes: AAT2

50. purine-nucleoside phosphorylase, EC 2.4.2.1, 2.4.2.28, 3.2.2.3
   nicotinamide ribose + phosphate → alpha-D-ribose 1-phosphate(2-) + H+ + nicotinamide  (cytoplasm)
   Genes: URH1 and MEU1 and PNP1

Genes: UTR4, ADI1, YER152C, ARO8, BNA3, BAT2, BAT1, MEU1, MET6, SAH1, SPE2, HOM3, AAT2, AAT1, HOM2, IRC7, STR3, CYS4, CYS3, STR2, MET17, GSH1, GSH2, MHT1, SAM4, HOM6, MET2, CHA1, MDH1, MDH2, MDH3, SAM2, SAM1, HSU1, YML082W, URH1, PNP1, SPE3, SPE4